One subsystem of EMBL GEMs Obesumbacterium proteus DSM 2777, a genome-scale metabolic model of Obesumbacterium proteus DSM 2777: 8 reactions and 12 genes.
The model file names no subsystems; reactions are grouped by the subsystem or pathway that their identifiers have in BiGG, VMH, KEGG or MetaCyc, so a group may be only a fragment of its pathway.

1. Alanine racemase, EC 5.1.1.1
   L-Alanine ⇌ D-Alanine  (cytosol)
   Genes: WP_061552994.1

2. D-Amino acid dehydrogenase, EC 1.4.99.1
   D-Alanine + FAD + H2O → FADH2 + Ammonium + Pyruvate  (cytosol)
   Genes: WP_061553861.1

3. L-alanine transaminase, EC 2.6.1.2
   2-Oxoglutarate + L-Alanine ⇌ L-Glutamate + Pyruvate  (cytosol)
   Genes: XK97_RS15410 or WP_061552813.1 or WP_061554920.1

4. Aspartate transaminase, EC 2.6.1.1
   2-Oxoglutarate + L-Aspartate ⇌ L-Glutamate + Oxaloacetate  (cytosol)
   Genes: WP_061554238.1 or WP_061554844.1

5. L-asparaginase, EC 3.5.1.38
   L-Asparagine + H2O → L-Aspartate + Ammonium  (periplasm)
   Genes: ansB or WP_061553867.1

6. L-asparaginase, EC 3.5.1.38
   L-Asparagine + H2O → L-Aspartate + Ammonium  (cytosol)
   Genes: ansB or XK97_RS00190 or WP_061553867.1

7. Asparagine synthetase, EC 6.3.1.1
   L-Aspartate + ATP + Ammonium → AMP + L-Asparagine + H+ + Diphosphate  (cytosol)
   Genes: WP_061553085.1

8. L-aspartase, EC 4.3.1.1
   L-Aspartate → Fumarate + Ammonium  (cytosol)
   Genes: WP_061555270.1

Genes: WP_061552994.1, XK97_RS15410, WP_061552813.1, WP_061554920.1, ansB, XK97_RS00190, WP_061553867.1, WP_061553085.1, WP_061555270.1, WP_061554238.1, WP_061554844.1, WP_061553861.1

Subsystem: Alanine and Aspartate Metabolism